Glycine, serine, alanine, and threonine metabolism in Pediococcus acidilactici D3
Subsystem of AGORA2 Pediococcus acidilactici D3, a genome-scale metabolic model of Pediococcus acidilactici D3, version 2.01. It holds 4 reactions and 4 genes.
Reactions are grouped by the subsystem they have in other AGORA2 strains.

1. Glycine Hydroxymethyltransferase, Reversible, EC 2.1.2.1
   L-serine + 5,6,7,8-Tetrahydrofolate <=> Glycine + H2O + 5,10-Methylenetetrahydrofolate  (cytoplasm)
   Genes: PAD3_RS04015
   Rhea 15484; KEGG R00945; MetaNetX MNXR100142

2. 3-Phospho-D-glycerateNAD+ 2-oxidoreductase, EC 1.1.1.95
   3-Phospho-D-glycerate + NAD+ <=> 3-phosphonatooxypyruvate(3-) + H+ + NADH  (cytoplasm)
   Genes: PAD3_RS03295 or PAD3_RS05770
   MetaNetX MNXR4184

3. L-Threonine Deaminase, EC 4.3.1.19
   L-threonine => 2-Oxobutanoate + Ammonium  (cytoplasm)
   Genes: PAD3_RS00695
   KEGG R00996; MetaNetX MNXR104714

4. 2-Oxobutanoate Dehydrogenase, Cytosolic
   2-Oxobutanoate + CoA + NAD+ => CO2 + NADH + Propanoyl-CoA  (cytoplasm)
   MetaNetX MNXR102133